# Metabolic pathways - Pontibacillus chungwhensis (part 5 of 7)
KEGG pathway pchu01100
Organism: Pontibacillus chungwhensis (Prokaryotes > Bacteria > Bacilli > Pontibacillus)
Derived from the reference map by orthology, which does not show that the pathway is active here.

Further reactions:
- Decaprenol phosphate + UDP-N-acetyl-D-glucosamine <=> GlcNAc-pyrophosphoryldecaprenol. UDP-N-acetyl-D-glucosamine + Decaprenol phosphate <=> UMP + GlcNAc-pyrophosphoryldecaprenol (R12075, EC 2.7.8.35). Catalysed by UDP-GlcNAc:undecaprenyl-phosphate/decaprenyl-phosphate GlcNAc-1-phosphate transferase: QNI29_18195.
- 1D-myo-Inositol 3-phosphate <=> myo-Inositol. 1D-myo-Inositol 3-phosphate + H2O <=> myo-Inositol + Orthophosphate (R01187, EC 3.1.3.25). Catalysed by myo-inositol-1(or 4)-monophosphatase: QNI29_09220.
- N4-Acetylaminobutanal <=> 4-Acetamidobutanoate. N4-Acetylaminobutanal + NAD+ + H2O <=> 4-Acetamidobutanoate + NADH + H+ (R05050, EC 1.2.1.3). Catalysed by aldehyde dehydrogenase (NAD+): QNI29_02240, QNI29_12095, QNI29_13630, QNI29_13960.
- UDP-alpha-D-galactose <=> UDP-glucose. UDP-glucose <=> UDP-alpha-D-galactose (R00291, EC 5.1.3.2). Catalysed by UDP-glucose 4-epimerase: galE (QNI29_05865), galE (QNI29_19100).
- 1-Acyl-sn-glycerol 3-phosphate <=> Phosphatidate. Phosphatidate + CoA <=> 1-Acyl-sn-glycerol 3-phosphate + Acyl-CoA (R02241, EC 2.3.1.51). Catalysed by 1-acyl-sn-glycerol-3-phosphate acyltransferase: QNI29_11630.
- [Lipoyl-carrier protein E2]-N6-octanoyl-L-lysine <=> Enzyme N6-(dihydrolipoyl)lysine. [Lipoyl-carrier protein E2]-N6-octanoyl-L-lysine + [Fe-S] cluster scaffold protein carrying a [4Fe-4S]2+ cluster + 2 S-Adenosyl-L-methionine + 2 Reduced [2Fe-2S] ferredoxin + 8 H+ <=> Enzyme N6-(dihydrolipoyl)lysine + [Fe-S] cluster scaffold protein + 2 Hydrogen sulfide + 4 Fe2+ + 2 L-Methionine + 2 5'-Deoxyadenosine + 2 Oxidized [2Fe-2S] ferredoxin (R12423, EC 2.8.1.8). Catalysed by lipoyl synthase: lipA.
- 2,5-Dioxopentanoate <=> 2-Oxoglutarate. 2,5-Dioxopentanoate + NADP+ + H2O <=> 2-Oxoglutarate + NADPH + H+ (R00264, EC 1.2.1.3). Catalysed by aldehyde dehydrogenase (NAD+): QNI29_02240, QNI29_12095, QNI29_13630, QNI29_13960.
- D-glycero-alpha-D-manno-Heptose 1,7-bisphosphate <=> D-glycero-alpha-D-manno-Heptose 1-phosphate. D-glycero-alpha-D-manno-Heptose 1,7-bisphosphate + H2O <=> D-glycero-alpha-D-manno-Heptose 1-phosphate + Orthophosphate (R09771, EC 3.1.3.83). Catalysed by D-glycero-D-manno-heptose 1,7-bisphosphate phosphatase: QNI29_05270.
- 3-Phospho-D-glycerate <=> 3-Phosphonooxypyruvate. 3-Phospho-D-glycerate + NAD+ <=> 3-Phosphonooxypyruvate + NADH + H+ (R01513, EC 1.1.1.95). Catalysed by D-3-phosphoglycerate dehydrogenase / 2-oxoglutarate reductase: serA (QNI29_12310), QNI29_17430.
- alpha-D-Glucose 6-phosphate <=> D-Glucose 1-phosphate. D-Glucose 1-phosphate <=> alpha-D-Glucose 6-phosphate (R00959, EC 5.4.2.2). Catalysed by phosphoglucomutase: QNI29_20040.
- L-Arogenate <=> L-Phenylalanine. L-Arogenate <=> L-Phenylalanine + H2O + CO2 (R00691, EC 4.2.1.51). Catalysed by prephenate dehydratase: pheA.
- L-Glutamate 5-semialdehyde <=> L-Glutamate. L-Glutamate 5-semialdehyde + NADP+ + H2O <=> L-Glutamate + NADPH + H+ (R13148, EC 1.2.1.88). Catalysed by 1-pyrroline-5-carboxylate dehydrogenase: pruA (QNI29_17320).
- Betaine <=> N,N-Dimethylglycine. Betaine + L-Homocysteine <=> N,N-Dimethylglycine + L-Methionine (R02821, EC 2.1.1.5). Catalysed by betaine-homocysteine S-methyltransferase: QNI29_12900.
- UDP-glucose <=> UDP-6-sulfoquinovose. UDP-glucose + Sulfite <=> UDP-6-sulfoquinovose + H2O (R05775, EC 3.13.1.1). Catalysed by UDP-sulfoquinovose synthase: QNI29_10860.
- Hexadecanoic acid <=> Palmitoyl-CoA. ATP + Hexadecanoic acid + CoA <=> AMP + Palmitoyl-CoA + Diphosphate (R01280, EC 6.2.1.3). Catalysed by long-chain-fatty-acid---CoA ligase: QNI29_04635, QNI29_15600.
- D-Ribose 5-phosphate <=> 5-Phospho-alpha-D-ribose 1-diphosphate. ATP + D-Ribose 5-phosphate <=> AMP + 5-Phospho-alpha-D-ribose 1-diphosphate (R01049, EC 2.7.6.1). Catalysed by ribose-phosphate pyrophosphokinase: QNI29_00345.
- D-Ribose 5-phosphate + D-Glyceraldehyde 3-phosphate + L-Glutamine <=> Pyridoxal phosphate. D-Ribose 5-phosphate + D-Glyceraldehyde 3-phosphate + L-Glutamine <=> Pyridoxal phosphate + L-Glutamate + 3 H2O + Orthophosphate (R10089, EC 4.3.3.6). Catalysed by pyridoxal 5'-phosphate synthase pdxS subunit: pdxS (QNI29_00060); pyridoxal 5'-phosphate synthase pdxT subunit: pdxT (QNI29_00065).
- 2-Oxoadipate <=> Glutaryl-CoA. 2-Oxoadipate + CoA + NAD+ <=> Glutaryl-CoA + CO2 + NADH + H+ (R01933, EC 1.2.1.-). Catalysed by dihydrolipoyl dehydrogenase: lpdA, QNI29_12955; 2-oxoglutarate dehydrogenase E2 component (dihydrolipoamide succinyltransferase): odhB.
- Cadaverine <=> N-Hydroxycadaverine. Cadaverine + FADH2 + Oxygen <=> N-Hydroxycadaverine + FAD + H2O (R13598, EC 1.14.13.-). Catalysed by putrescine/cadaverine/1,3-diaminopropane N-hydroxylase: QNI29_00140, QNI29_10910.
- Presqualene diphosphate <=> 4,4'-Diapophytoene. Presqualene diphosphate <=> 4,4'-Diapophytoene + Diphosphate (R09793, EC 2.5.1.96). Catalysed by 4,4'-diapophytoene synthase: QNI29_08895.
- Malonyl-[acyl-carrier protein] + Hexadecanoyl-[acp] <=> 3-Oxostearoyl-[acp]. Hexadecanoyl-[acp] + Malonyl-[acyl-carrier protein] <=> 3-Oxostearoyl-[acp] + Acyl-carrier protein + CO2 (R07762, EC 2.3.1.179). Catalysed by 3-oxoacyl-[acyl-carrier-protein] synthase II: fabF.
- 3-Oxostearoyl-[acp] <=> (3R)-3-Hydroxyoctadecanoyl-[acyl-carrier protein]. 3-Oxostearoyl-[acp] + NADPH + H+ <=> (3R)-3-Hydroxyoctadecanoyl-[acyl-carrier protein] + NADP+ (R07763, EC 1.1.1.100). Catalysed by 3-oxoacyl-[acyl-carrier protein] reductase: fabG, QNI29_04760, QNI29_05445, QNI29_10310, QNI29_15935.
- (3R)-3-Hydroxyoctadecanoyl-[acyl-carrier protein] <=> (2E)-Octadecenoyl-[acp]. (3R)-3-Hydroxyoctadecanoyl-[acyl-carrier protein] <=> (2E)-Octadecenoyl-[acp] + H2O (R07764, EC 2.3.1.-, 4.2.1.-). Catalysed by 3-hydroxyacyl-[acyl-carrier-protein] dehydratase: fabZ.
- (2E)-Octadecenoyl-[acp] <=> Octadecanoyl-[acyl-carrier protein]. (2E)-Octadecenoyl-[acp] + NADH + H+ <=> Octadecanoyl-[acyl-carrier protein] + NAD+ (R07765, EC 1.3.1.9). Catalysed by enoyl-[acyl-carrier protein] reductase I: fabI; enoyl-[acyl-carrier protein] reductase II: QNI29_13000.
- Octanoic acid <=> [Lipoyl-carrier protein E2]-N6-octanoyl-L-lysine. ATP + Octanoic acid + Lipoyl-carrier protein E2 <=> [Lipoyl-carrier protein E2]-N6-octanoyl-L-lysine + AMP + Diphosphate (R12429, EC 6.3.1.20). Catalysed by lipoate---protein ligase: QNI29_04625.
- CoA <=> Acyl-carrier protein. CoA + Apo-[acyl-carrier protein] <=> Adenosine 3',5'-bisphosphate + Acyl-carrier protein (R01625, EC 2.7.8.7). Catalysed by holo-[acyl-carrier protein] synthase: acpS (QNI29_01440).
- Acetoacetyl-CoA <=> Acetoacetate. Succinyl-CoA + Acetoacetate <=> Succinate + Acetoacetyl-CoA (R00410, EC 2.8.3.5). Catalysed by 3-oxoacid CoA-transferase subunit A: QNI29_05830; 3-oxoacid CoA-transferase subunit B: QNI29_05835.
- Acetoacetyl-CoA <=> (S)-3-Hydroxybutanoyl-CoA. (S)-3-Hydroxybutanoyl-CoA + NADP+ <=> Acetoacetyl-CoA + NADPH + H+ (R01976, EC 1.1.1.157). Catalysed by 3-hydroxybutyryl-CoA dehydrogenase: QNI29_12675, QNI29_13955, QNI29_17620, QNI29_19635.
- 3-Oxopropanoate <=> beta-Alanine. beta-Alanine + 2-Oxoglutarate <=> 3-Oxopropanoate + L-Glutamate (R00908, EC 2.6.1.19). Catalysed by 4-aminobutyrate aminotransferase: QNI29_17595.
- Propanoyl-CoA <=> Propanoyl phosphate. Propanoyl-CoA + Orthophosphate <=> Propanoyl phosphate + CoA (R00921, EC 2.3.1.8). Catalysed by phosphate acetyltransferase: pta.
- Propanoyl-CoA <=> 2-Methylacetoacetyl-CoA. Propanoyl-CoA + Acetyl-CoA <=> CoA + 2-Methylacetoacetyl-CoA (R00927, EC 2.3.1.16). Catalysed by acetyl-CoA acyltransferase: QNI29_17150.
- Propanoyl-CoA <=> Enzyme N6-(S-propyldihydrolipoyl)lysine. Propanoyl-CoA + Enzyme N6-(dihydrolipoyl)lysine <=> CoA + Enzyme N6-(S-propyldihydrolipoyl)lysine (R10998, EC 2.3.1.168). Catalysed by 2-oxoisovalerate dehydrogenase E2 component (dihydrolipoyl transacylase): QNI29_14045.
- Fumarate <=> L-Aspartate. L-Aspartate <=> Fumarate + Ammonia (R00490, EC 4.3.1.1). Catalysed by aspartate ammonia-lyase: aspA (QNI29_01855).
- L-Glutamate <=> L-Glutamine. L-Glutamine + H2O <=> L-Glutamate + Ammonia (R00256, EC 3.5.1.2, 6.3.5.5). Catalysed by glutaminase: glsA (QNI29_02550), glsA (QNI29_09265); carbamoyl-phosphate synthase large subunit: carB; carbamoyl-phosphate synthase small subunit: QNI29_09630, QNI29_13815; phosphoribosylformylglycinamidine synthase subunit PurQ / glutaminase: purQ.
- 2-Oxoglutaramate <=> 2-Oxoglutarate. 2-Oxoglutaramate + H2O <=> 2-Oxoglutarate + Ammonia (R00269, EC 3.5.1.3). Catalysed by omega-amidase: QNI29_11000.
- L-Glutamate <=> D-Glutamate (R00260, EC 5.1.1.3). Catalysed by glutamate racemase: racE (QNI29_15480).
- 2-Oxoglutarate <=> L-Glutamate. 2 L-Glutamate + NADP+ <=> L-Glutamine + 2-Oxoglutarate + NADPH + H+ (R00114, EC 1.4.1.13). Catalysed by glutamate synthase (NADPH) large chain: QNI29_03115.
- L-Glutamate <=> (S)-1-Pyrroline-5-carboxylate. (S)-1-Pyrroline-5-carboxylate + NAD+ + 2 H2O <=> L-Glutamate + NADH + H+ (R00707, EC 1.2.1.88). Catalysed by 1-pyrroline-5-carboxylate dehydrogenase: pruA.
- 2-Oxoglutarate <=> L-Glutamate. L-Glutamate + NAD+ + H2O <=> 2-Oxoglutarate + Ammonia + NADH + H+ (R00243, EC 1.4.1.2). Catalysed by glutamate dehydrogenase: QNI29_11675, QNI29_19915, QNI29_20695.
- (4R)-4-Hydroxy-2-oxoglutarate <=> L-erythro-4-Hydroxyglutamate. L-erythro-4-Hydroxyglutamate + 2-Oxoglutarate <=> (4R)-4-Hydroxy-2-oxoglutarate + L-Glutamate (R05052, EC 2.6.1.1). Catalysed by aspartate aminotransferase: QNI29_11380.
- L-erythro-4-Hydroxyglutamate <=> L-1-Pyrroline-3-hydroxy-5-carboxylate. L-1-Pyrroline-3-hydroxy-5-carboxylate + NAD+ + 2 H2O <=> L-erythro-4-Hydroxyglutamate + NADH + H+ (R04444, EC 1.2.1.88). Catalysed by 1-pyrroline-5-carboxylate dehydrogenase: pruA.
- L-erythro-4-Hydroxyglutamate <=> L-1-Pyrroline-3-hydroxy-5-carboxylate. L-1-Pyrroline-3-hydroxy-5-carboxylate + NADP+ + 2 H2O <=> L-erythro-4-Hydroxyglutamate + NADPH + H+ (R04445, EC 1.2.1.88). Catalysed by 1-pyrroline-5-carboxylate dehydrogenase: pruA.
- L-erythro-4-Hydroxyglutamate <=> L-4-Hydroxyglutamate semialdehyde. L-erythro-4-Hydroxyglutamate + NADH + H+ <=> L-4-Hydroxyglutamate semialdehyde + NAD+ + H2O (R05051, EC 1.2.1.88). Catalysed by 1-pyrroline-5-carboxylate dehydrogenase: pruA.
- (4R)-4-Hydroxy-2-oxoglutarate <=> L-erythro-4-Hydroxyglutamate. D-Aspartate + (4R)-4-Hydroxy-2-oxoglutarate <=> Oxaloacetate + L-erythro-4-Hydroxyglutamate (R05053, EC 2.6.1.21). Catalysed by D-alanine transaminase: dat (QNI29_04075).
- Glyoxylate <=> Glycolate. Glycolate + Acceptor <=> Glyoxylate + Reduced acceptor (R00476, EC 1.1.99.14). Catalysed by glycolate dehydrogenase FAD-linked subunit: QNI29_07785, glcD; glycolate dehydrogenase iron-sulfur subunit: QNI29_07790, QNI29_20470.
- Glycolaldehyde <=> Glycolate. Glycolaldehyde + NAD+ + H2O <=> Glycolate + NADH + H+ (R01333, EC 1.2.1.21). Catalysed by lactaldehyde dehydrogenase / glycolaldehyde dehydrogenase: aldA (QNI29_00125).
- Pyridoxine <=> Pyridoxine phosphate. ATP + Pyridoxine <=> ADP + Pyridoxine phosphate (R01909, EC 2.7.1.35). Catalysed by pyridoxine kinase: thiD (QNI29_01065).
- Glycine <=> L-2-Amino-3-oxobutanoic acid. Acetyl-CoA + Glycine <=> CoA + L-2-Amino-3-oxobutanoic acid (R00371, EC 2.3.1.29). Catalysed by glycine C-acetyltransferase: QNI29_10370.
- L-Threonine <=> L-2-Amino-3-oxobutanoic acid. L-Threonine + NAD+ <=> L-2-Amino-3-oxobutanoic acid + NADH + H+ (R01465, EC 1.1.1.103). Catalysed by threonine 3-dehydrogenase: tdh (QNI29_10365).
- Acetate <=> Acetyl adenylate. ATP + Acetate <=> Diphosphate + Acetyl adenylate (R00316, EC 6.2.1.1). Catalysed by acetyl-CoA synthetase: acsA, QNI29_02755.
- Acetyl adenylate <=> Acetyl-CoA. Acetyl adenylate + CoA <=> AMP + Acetyl-CoA (R00236, EC 6.2.1.1). Catalysed by acetyl-CoA synthetase: acsA, QNI29_02755.
- Acetaldehyde <=> Acetate. Acetaldehyde + NAD+ + H2O <=> Acetate + NADH + H+ (R00710, EC 1.2.1.3). Catalysed by aldehyde dehydrogenase (NAD+): QNI29_02240, QNI29_12095, QNI29_13630, QNI29_13960.
- Acetaldehyde <=> Acetate. Acetaldehyde + NADP+ + H2O <=> Acetate + NADPH + H+ (R00711, EC 1.2.1.-). Catalysed by aldehyde dehydrogenase: QNI29_10940.
- Acetaldehyde <=> Phosphonoacetaldehyde. Phosphonoacetaldehyde + H2O <=> Acetaldehyde + Orthophosphate (R00747, EC 3.11.1.1). Catalysed by phosphonoacetaldehyde hydrolase: QNI29_01085.
- Methylglyoxal <=> Pyruvate. Methylglyoxal + NAD+ + H2O <=> Pyruvate + NADH + H+ (R00203, EC 1.2.1.22). Catalysed by lactaldehyde dehydrogenase / glycolaldehyde dehydrogenase: aldA.
- Pyruvate <=> Acetyl phosphate. Pyruvate + Orthophosphate + Oxygen <=> Acetyl phosphate + Hydrogen peroxide + CO2 (R00207, EC 1.2.3.3). Catalysed by pyruvate oxidase: QNI29_09105.
- Acetyl phosphate <=> Acetate. Acetyl phosphate + H2O <=> Acetate + Orthophosphate (R00317, EC 3.6.1.7). Catalysed by acylphosphatase: QNI29_11080.
- Pyruvate <=> Acetyl-CoA. Pyruvate + CoA + NAD+ <=> Acetyl-CoA + CO2 + NADH + H+ (R00209, EC 1.2.1.104). Catalysed by pyruvate dehydrogenase E1 component subunit alpha: pdhA (QNI29_09140), pdhA (QNI29_12970); pyruvate dehydrogenase E1 component subunit beta: QNI29_09145; dihydrolipoyl dehydrogenase: lpdA, QNI29_12955; pyruvate dehydrogenase E2 component (dihydrolipoyllysine-residue acetyltransferase): QNI29_09150, QNI29_12960.
- Pyruvate <=> Acetyl-CoA. Acetyl-CoA + Formate <=> CoA + Pyruvate (R00212, EC 2.3.1.54). Catalysed by formate C-acetyltransferase: pflB (QNI29_13875).
- Pyruvate <=> (S)-Lactate. (S)-Lactate + NAD+ <=> Pyruvate + NADH + H+ (R00703, EC 1.1.1.27). Catalysed by L-lactate dehydrogenase: QNI29_14460.
- Pyruvate <=> L-Cysteine. L-Cysteine + H2O <=> Hydrogen sulfide + Pyruvate + Ammonia (R00782, EC 4.4.1.1, 4.4.1.13). Catalysed by cysteine-S-conjugate beta-lyase: QNI29_16840; cystathionine gamma-lyase / homocysteine desulfhydrase: QNI29_02085.
- L-Cystine <=> Thiocysteine. L-Cystine + H2O <=> Pyruvate + Ammonia + Thiocysteine (R02408, EC 4.4.1.1, 4.4.1.13). Catalysed by cysteine-S-conjugate beta-lyase: QNI29_16840; cystathionine gamma-lyase / homocysteine desulfhydrase: QNI29_02085.
- L-Cysteate <=> 3-Sulfopyruvate. L-Cysteate + 2-Oxoglutarate <=> 3-Sulfopyruvate + L-Glutamate (R02433, EC 2.6.1.1). Catalysed by aspartate aminotransferase: QNI29_11380.
- Pyruvate <=> D-Alanine. D-Alanine + 2-Oxoglutarate <=> Pyruvate + D-Glutamate (R01148, EC 2.6.1.21). Catalysed by D-alanine transaminase: dat.
- D-Alanine <=> D-Alanyl-D-alanine. ATP + 2 D-Alanine <=> ADP + Orthophosphate + D-Alanyl-D-alanine (R01150, EC 6.3.2.4). Catalysed by D-alanine-D-alanine ligase: ddlA (QNI29_08345).
- Pyruvate <=> D-Alanine. D-Amino acid + Pyruvate <=> 2-Oxo acid + D-Alanine (R01344, EC 2.6.1.21). Catalysed by D-alanine transaminase: dat.
- Pyruvate <=> Mercaptopyruvate. Mercaptopyruvate + Thioredoxin <=> Hydrogen sulfide + Pyruvate + Thioredoxin disulfide (R03105, EC 2.8.1.2). Catalysed by thiosulfate/3-mercaptopyruvate sulfurtransferase: QNI29_11235.
- 3-Sulfinylpyruvate <=> 3-Sulfino-L-alanine. 3-Sulfino-L-alanine + 2-Oxoglutarate <=> 3-Sulfinylpyruvate + L-Glutamate (R02619, EC 2.6.1.1). Catalysed by aspartate aminotransferase: QNI29_11380.
- 3-Sulfino-L-alanine <=> L-Cysteine. L-Cysteine + Oxygen <=> 3-Sulfino-L-alanine (R00893, EC 1.13.11.20). Catalysed by cysteine dioxygenase: QNI29_12470.
- L-Cysteine + [Enzyme]-cysteine <=> [Enzyme]-S-sulfanylcysteine. [Enzyme]-cysteine + L-Cysteine <=> [Enzyme]-S-sulfanylcysteine + L-Alanine (R07460, EC 2.8.1.7). Catalysed by cysteine desulfurase: QNI29_15020, QNI29_16010, QNI29_20215.
- Mercaptopyruvate <=> L-Cysteine. L-Cysteine + 2-Oxoglutarate <=> Mercaptopyruvate + Glutamate (R00896, EC 2.6.1.1). Catalysed by aspartate aminotransferase: QNI29_11380.
- Phosphoenolpyruvate <=> Pyruvate. Nucleoside triphosphate + Pyruvate <=> NDP + Phosphoenolpyruvate (R02320, EC 2.7.1.40). Catalysed by pyruvate kinase: pyk.
- Oxaloacetate <=> L-Aspartate. L-Aspartate + H2O + Oxygen <=> Oxaloacetate + Ammonia + Hydrogen peroxide (R00357, EC 1.4.3.16). Catalysed by L-aspartate oxidase: nadB.
- Glyoxylate <=> Glycolate. Glycolate + NAD+ <=> Glyoxylate + NADH + H+ (R00717, EC 1.1.1.26). Catalysed by glyoxylate reductase: QNI29_16970.
- 2-Oxoglutarate <=> Succinyl-CoA. 2-Oxoglutarate + CoA + NAD+ <=> Succinyl-CoA + CO2 + NADH + H+ (R08549, EC 1.2.1.105). Catalysed by 2-oxoglutarate dehydrogenase E1 component: QNI29_03715; dihydrolipoyl dehydrogenase: lpdA, QNI29_12955; 2-oxoglutarate dehydrogenase E2 component (dihydrolipoamide succinyltransferase): odhB.
- D-Glutamate <=> D-Glutamine. D-Glutamine + H2O <=> D-Glutamate + Ammonia (R01579, EC 3.5.1.2). Catalysed by glutaminase: glsA; phosphoribosylformylglycinamidine synthase subunit PurQ / glutaminase: purQ.
- 2-Hydroxy-6-oxoocta-2,4,7-trienoate <=> 3-Vinylcatechol. 3-Vinylcatechol + Oxygen <=> 2-Hydroxy-6-oxoocta-2,4,7-trienoate (R05404, EC 1.13.11.2). Catalysed by catechol 2,3-dioxygenase: QNI29_13115.
- 2-Methylpropanoyl-CoA <=> 2-Methylprop-2-enoyl-CoA. 2-Methylpropanoyl-CoA + Acceptor <=> 2-Methylprop-2-enoyl-CoA + Reduced acceptor (R02661, EC 1.3.8.1, 1.3.8.7). Catalysed by butyryl-CoA dehydrogenase: QNI29_19625; acyl-CoA dehydrogenase: QNI29_12690.
- 2-Methylprop-2-enoyl-CoA <=> (S)-3-Hydroxyisobutyryl-CoA. 2-Methylprop-2-enoyl-CoA + H2O <=> (S)-3-Hydroxyisobutyryl-CoA (R04224, EC 4.2.1.17). Catalysed by enoyl-CoA hydratase: QNI29_13970.
- (S)-Methylmalonate semialdehyde <=> Methylmalonate. (S)-Methylmalonate semialdehyde + NAD+ + H2O <=> Methylmalonate + NADH + H+ (R03869, EC 1.2.1.3). Catalysed by aldehyde dehydrogenase (NAD+): QNI29_02240, QNI29_12095, QNI29_13630, QNI29_13960.
- 2-Methylpropanoyl-CoA <=> [Dihydrolipoyllysine-residue (2-methylpropanoyl)transferase] S-(2-methylpropanoyl)dihydrolipoyllysine. 2-Methylpropanoyl-CoA + Enzyme N6-(dihydrolipoyl)lysine <=> CoA + [Dihydrolipoyllysine-residue (2-methylpropanoyl)transferase] S-(2-methylpropanoyl)dihydrolipoyllysine (R02662, EC 2.3.1.168). Catalysed by 2-oxoisovalerate dehydrogenase E2 component (dihydrolipoyl transacylase): QNI29_14045.
- D-Phenylalanine <=> Phenylpyruvate. D-Phenylalanine + 2-Oxoglutarate <=> Phenylpyruvate + D-Glutamate (R01582, EC 2.6.1.21). Catalysed by D-alanine transaminase: dat.
- L-Phenylalanine <=> Phenylpyruvate. L-Phenylalanine + H2O + NAD+ <=> Phenylpyruvate + Ammonia + NADH + H+ (R00688, EC 1.4.1.20). Catalysed by phenylalanine dehydrogenase: QNI29_12975.
- L-Phenylalanine <=> 2-Phenylacetamide. L-Phenylalanine + Oxygen <=> 2-Phenylacetamide + CO2 (R00698, EC 1.11.1.21). Catalysed by catalase-peroxidase: katG (QNI29_18775).
- L-Tyrosine <=> 3-(4-Hydroxyphenyl)pyruvate. L-Tyrosine + H2O + NAD+ <=> 3-(4-Hydroxyphenyl)pyruvate + Ammonia + NADH + H+ (R09830, EC 1.4.1.20). Catalysed by phenylalanine dehydrogenase: QNI29_12975.
- 4-Hydroxyphenylacetate <=> 3,4-Dihydroxyphenylacetate. 4-Hydroxyphenylacetate + Oxygen + NADH + H+ <=> 3,4-Dihydroxyphenylacetate + NAD+ + H2O (R02698, EC 1.14.14.9). Catalysed by 4-hydroxyphenylacetate 3-monooxygenase: hpaB (QNI29_02955), hpaB (QNI29_07240).
- Mandelonitrile <=> Prunasin. Prunasin + H2O <=> Mandelonitrile + D-Glucose (R02558, EC 3.2.1.21). Catalysed by beta-glucosidase: QNI29_07765.
- Prunasin <=> Amygdalin. Prunasin + D-Glucose <=> Amygdalin + H2O (R02985, EC 3.2.1.21). Catalysed by beta-glucosidase: QNI29_07765.
- Quercetin <=> Isoquercitrin. Isoquercitrin + H2O <=> Quercetin + beta-D-Glucose (R13065, EC 3.2.1.21). Catalysed by beta-glucosidase: QNI29_07765.
- 4-Coumaryl alcohol <=> p-Hydroxyphenyl lignin (R04007, EC 1.11.1.21). Catalysed by catalase-peroxidase: katG.
- Coniferyl alcohol <=> Guaiacyl lignin (R02596, EC 1.11.1.21). Catalysed by catalase-peroxidase: katG.
- Sinapyl alcohol <=> Syringyl lignin (R03919, EC 1.11.1.21). Catalysed by catalase-peroxidase: katG.
- Itaconate <=> Itaconyl-CoA. ATP + Itaconate + CoA <=> ADP + Orthophosphate + Itaconyl-CoA (R02404, EC 6.2.1.5). Catalysed by succinyl-CoA synthetase alpha subunit: sucD; succinyl-CoA synthetase beta subunit: sucC.
- Glycerone phosphate <=> Methylglyoxal. Glycerone phosphate <=> Methylglyoxal + Orthophosphate (R01016, EC 4.2.3.3). Catalysed by methylglyoxal synthase: mgsA (QNI29_11435).
- GTP <=> Guanosine 3'-diphosphate 5'-triphosphate. ATP + GTP <=> AMP + Guanosine 3'-diphosphate 5'-triphosphate (R00429, EC 2.7.6.5). Catalysed by GTP diphosphokinase / guanosine-3',5'-bis(diphosphate) 3'-diphosphatase: QNI29_15080; GTP pyrophosphokinase: QNI29_05095.
- Guanosine 3'-diphosphate 5'-triphosphate <=> Guanosine 3',5'-bis(diphosphate). Guanosine 3'-diphosphate 5'-triphosphate + H2O <=> Guanosine 3',5'-bis(diphosphate) + Orthophosphate (R03409, EC 3.6.1.11, 3.6.1.40). Catalysed by exopolyphosphatase / guanosine-5'-triphosphate,3'-diphosphate pyrophosphatase: QNI29_03705.
- Guanosine 3',5'-bis(diphosphate) <=> GDP. Guanosine 3',5'-bis(diphosphate) + H2O <=> GDP + Diphosphate (R00336, EC 3.1.7.2). Catalysed by GTP diphosphokinase / guanosine-3',5'-bis(diphosphate) 3'-diphosphatase: QNI29_15080.
- GDP <=> GTP. GTP + Pyruvate <=> GDP + Phosphoenolpyruvate (R00430, EC 2.7.1.40). Catalysed by pyruvate kinase: pyk.
- Guanosine <=> Guanine. Guanosine + H2O <=> Guanine + D-Ribose (R01677, EC 3.2.2.1). Catalysed by purine nucleosidase: QNI29_07825, QNI29_10645.
- Guanine <=> GMP. GMP + Diphosphate <=> Guanine + 5-Phospho-alpha-D-ribose 1-diphosphate (R01229, EC 2.4.2.22, 2.4.2.8). Catalysed by hypoxanthine phosphoribosyltransferase: hpt (QNI29_00445); xanthine phosphoribosyltransferase: QNI29_16780.
- Xanthosine <=> Xanthine. Xanthosine + H2O <=> Xanthine + D-Ribose (R02143, EC 3.2.2.1). Catalysed by purine nucleosidase: QNI29_07825, QNI29_10645.
- Xanthine <=> Xanthosine 5'-phosphate. Xanthosine 5'-phosphate + Diphosphate <=> Xanthine + 5-Phospho-alpha-D-ribose 1-diphosphate (R02142, EC 2.4.2.22, 2.4.2.8). Catalysed by hypoxanthine phosphoribosyltransferase: hpt; xanthine phosphoribosyltransferase: QNI29_16780.
- Xanthosine 5'-phosphate <=> Xanthosine. Xanthosine 5'-phosphate + H2O <=> Xanthosine + Orthophosphate (R02719, EC 3.1.3.5). Catalysed by 5'-nucleotidase: QNI29_04185.
- Xanthosine <=> Xanthine. Xanthosine + Orthophosphate <=> Xanthine + alpha-D-Ribose 1-phosphate (R02297, EC 2.4.2.1). Catalysed by purine-nucleoside phosphorylase: QNI29_11925; purine-nucleoside phosphorylase: deoD.
- dGTP <=> dGMP. dGTP + H2O <=> dGMP + Diphosphate (R01855, EC 3.6.1.-). Catalysed by XTP/dITP diphosphohydrolase: QNI29_15465.
- Deoxyguanosine <=> dGMP. ATP + Deoxyguanosine <=> ADP + dGMP (R01967, EC 2.7.1.113). Catalysed by deoxyguanosine kinase: QNI29_00085.
- Deoxyguanosine <=> dGMP. dGMP + H2O <=> Deoxyguanosine + Orthophosphate (R01968, EC 3.1.3.5). Catalysed by 5'-nucleotidase: QNI29_04185.
- Deoxyguanosine <=> Guanine. Deoxyguanosine + Orthophosphate <=> Guanine + 2-Deoxy-D-ribose 1-phosphate (R01969, EC 2.4.2.1). Catalysed by purine-nucleoside phosphorylase: QNI29_11925; purine-nucleoside phosphorylase: deoD.
- Dihydrofolate <=> Folate. Dihydrofolate + NAD+ <=> Folate + NADH + H+ (R02235, EC 1.5.1.3). Catalysed by dihydrofolate reductase: QNI29_11190.
- Folate <=> Tetrahydrofolate. Tetrahydrofolate + 2 NAD+ <=> Folate + 2 NADH + 2 H+ (R00937, EC 1.5.1.3). Catalysed by dihydrofolate reductase: QNI29_11190.
- Folinic acid <=> 5,10-Methenyltetrahydrofolate. ATP + Folinic acid + H+ <=> ADP + Orthophosphate + 5,10-Methenyltetrahydrofolate (R02301, EC 6.3.3.2). Catalysed by 5-formyltetrahydrofolate cyclo-ligase: QNI29_14465.
- Tetrahydrofolate <=> 10-Formyltetrahydrofolate. L-Methionyl-tRNA + 10-Formyltetrahydrofolate <=> Tetrahydrofolate + N-Formylmethionyl-tRNA (R03940, EC 2.1.2.9). Catalysed by methionyl-tRNA formyltransferase: fmt (QNI29_09710), QNI29_19165.
- Tetrahydrofolate <=> 5,10-Methenyltetrahydrofolate. 5'-Phosphoribosylglycinamide + 5,10-Methenyltetrahydrofolate + H2O <=> 5'-Phosphoribosyl-N-formylglycinamide + Tetrahydrofolate (R04326, EC 2.1.2.2). Catalysed by phosphoribosylglycinamide formyltransferase 1: purN.
- Folate <=> Tetrahydrofolate. Tetrahydrofolate + 2 NADP+ <=> Folate + 2 NADPH + 2 H+ (R00940, EC 1.5.1.3). Catalysed by dihydrofolate reductase: QNI29_11190.
- Dihydrofolate <=> Folate. Dihydrofolate + NADP+ <=> Folate + NADPH + H+ (R02236, EC 1.5.1.3). Catalysed by dihydrofolate reductase: QNI29_11190.
- L-Methionine <=> Methanethiol. O-Acetyl-L-homoserine + Methanethiol <=> L-Methionine + Acetate (R00651, EC 2.5.1.49). Catalysed by O-acetylhomoserine (thiol)-lyase: QNI29_12335.
- Thiosulfate <=> Sulfite. Thiosulfate + Cyanide ion <=> Sulfite + Thiocyanate (R01931, EC 2.8.1.1). Catalysed by thiosulfate/3-mercaptopyruvate sulfurtransferase: QNI29_11235.
- Adenosine <=> Adenine. Adenosine + H2O <=> Adenine + D-Ribose (R01245, EC 3.2.2.1). Catalysed by purine nucleosidase: QNI29_07825, QNI29_10645.
- Adenosine <=> Adenine. Adenosine + Orthophosphate <=> Adenine + alpha-D-Ribose 1-phosphate (R01561, EC 2.4.2.1). Catalysed by purine-nucleoside phosphorylase: QNI29_11925; purine-nucleoside phosphorylase: deoD; purine-nucleoside/S-methyl-5'-thioadenosine phosphorylase / adenosine deaminase: pgeF.
- AMP <=> Adenine. AMP + Diphosphate <=> Adenine + 5-Phospho-alpha-D-ribose 1-diphosphate (R00190, EC 2.4.2.7). Catalysed by adenine phosphoribosyltransferase: QNI29_15085.
- dATP <=> dADP. dATP + Pyruvate <=> dADP + Phosphoenolpyruvate (R01138, EC 2.7.1.40). Catalysed by pyruvate kinase: pyk.
- dADP <=> dAMP. ATP + dAMP <=> ADP + dADP (R01547, EC 2.7.4.3). Catalysed by adenylate kinase: QNI29_00835.
- dAMP <=> Deoxyadenosine. dAMP + H2O <=> Deoxyadenosine + Orthophosphate (R02088, EC 3.1.3.5). Catalysed by 5'-nucleotidase: QNI29_04185.
- Deoxyadenosine <=> Adenine. Deoxyadenosine + Orthophosphate <=> Adenine + 2-Deoxy-D-ribose 1-phosphate (R02557, EC 2.4.2.1). Catalysed by purine-nucleoside phosphorylase: QNI29_11925; purine-nucleoside phosphorylase: deoD.
- dAMP <=> Deoxyadenosine. ATP + Deoxyadenosine <=> ADP + dAMP (R02089, EC 2.7.1.76). Catalysed by deoxyadenosine/deoxycytidine kinase: QNI29_00080.
- Dimethyl sulfone <=> Methanesulfonic acid. Dimethyl sulfone + 2 Reduced FMN + 2 Oxygen <=> Methanesulfonic acid + Formaldehyde + 2 FMN + 2 H2O (R10203, EC 1.14.14.35). Catalysed by dimethylsulfone monooxygenase: QNI29_05280.
- L-Methionine <=> Methanethiol. L-Methionine + H2O <=> Methanethiol + Ammonia + 2-Oxobutanoate (R00654, EC 4.4.1.11). Catalysed by methionine-gamma-lyase: megL (QNI29_20240).
- L-Methionine <=> L-Methionine S-oxide. L-Methionine + Thioredoxin disulfide + H2O <=> L-Methionine S-oxide + Thioredoxin (R02025, EC 1.8.4.14). Catalysed by L-methionine (R)-S-oxide reductase: QNI29_16035.
- Cob(I)yrinate a,c diamide <=> Adenosyl cobyrinate a,c diamide. Cob(I)yrinate a,c diamide + ATP <=> Adenosyl cobyrinate a,c diamide + Triphosphate (R05220, EC 2.5.1.17). Catalysed by cob(I)alamin adenosyltransferase: QNI29_03140.
- 1-(5'-Phosphoribosyl)-5-amino-4-imidazolecarboxamide <=> 5-Amino-4-imidazolecarboxyamide. 1-(5'-Phosphoribosyl)-5-amino-4-imidazolecarboxamide + Diphosphate <=> 5-Amino-4-imidazolecarboxyamide + 5-Phospho-alpha-D-ribose 1-diphosphate (R04378, EC 2.4.2.7). Catalysed by adenine phosphoribosyltransferase: QNI29_15085.
- Inosine <=> Hypoxanthine. Inosine + H2O <=> Hypoxanthine + D-Ribose (R01770, EC 3.2.2.1). Catalysed by purine nucleosidase: QNI29_07825, QNI29_10645.
- Hypoxanthine <=> Adenine. Adenine + H2O <=> Hypoxanthine + Ammonia (R01244, EC 3.5.4.2). Catalysed by adenine deaminase: QNI29_02030, ade (QNI29_20595).
- Hypoxanthine <=> Deoxyinosine. Deoxyinosine + Orthophosphate <=> Hypoxanthine + 2-Deoxy-D-ribose 1-phosphate (R02748, EC 2.4.2.1). Catalysed by purine-nucleoside phosphorylase: QNI29_11925; purine-nucleoside phosphorylase: deoD.
- IMP <=> Hypoxanthine. IMP + Diphosphate <=> Hypoxanthine + 5-Phospho-alpha-D-ribose 1-diphosphate (R01132, EC 2.4.2.8). Catalysed by hypoxanthine phosphoribosyltransferase: hpt.
- IMP <=> GMP. IMP + Ammonia + NADP+ <=> GMP + NADPH + H+ (R01134, EC 1.7.1.7). Catalysed by GMP reductase: guaC (QNI29_07135).
- Dimethylallyl diphosphate <=> tRNA containing 6-isopentenyladenosine. Dimethylallyl diphosphate + tRNA adenine <=> Diphosphate + tRNA containing 6-isopentenyladenosine (R01122, EC 2.5.1.75). Catalysed by tRNA dimethylallyltransferase: miaA (QNI29_10400).
- 3-Methyl-2-oxobutanoic acid <=> L-Valine. L-Valine + H2O + NAD+ <=> 3-Methyl-2-oxobutanoic acid + Ammonia + NADH + H+ (R01434, EC 1.4.1.9). Catalysed by leucine dehydrogenase: bcd (QNI29_14070).
- 3-Methyl-2-oxobutanoic acid <=> [Dihydrolipoyllysine-residue (2-methylpropanoyl)transferase] S-(2-methylpropanoyl)dihydrolipoyllysine. 3-Methyl-2-oxobutanoic acid + Enzyme N6-(lipoyl)lysine <=> [Dihydrolipoyllysine-residue (2-methylpropanoyl)transferase] S-(2-methylpropanoyl)dihydrolipoyllysine + CO2 (R01701, EC 1.2.4.4). Catalysed by 2-oxoisovalerate dehydrogenase E1 component subunit alpha: QNI29_14055; 2-oxoisovalerate dehydrogenase E1 component subunit beta: QNI29_12965, QNI29_14050.
